Porphyrin and chlorophyll metabolism in Saccharomyces cerevisiae S288C
Subsystem of The Consensus Genome-Scale Metabolic Model of Yeast (SchubertP/DeleteriousGenes), a genome-scale metabolic model of Saccharomyces cerevisiae S288C. It holds 27 reactions and 30 genes.

1. 5-aminolevulinate synthase (ALASm), EC 2.3.1.37
   H+ + L-glycine + succinyl-CoA => 5-aminolevulinate + CO2 + CoA  (mitochondrion)
   Genes: HEM1 [YDR232W]
   KEGG R00830; MetaNetX MNXR95695

2. Cytochrome c apocytochrome-c-lyase (HEMELm), EC 4.4.1.-, 4.4.1.17
   Cytochrome c <=> ferroheme b + Apocytochrome c  (mitochondrion)
   Genes: CYC3 [YAL039C] or CYT2 [YKL087C]
   KEGG R02480; MetaNetX MNXR138510

3. Cytochrome c heme lyase (HEMELCm)
   ferroheme b + Apocytochrome c => ferricytochrome c  (mitochondrion)
   Genes: CYC3 [YAL039C]

4. Heme O synthase (HEMEOSm), EC 2.5.1.-
   farnesyl diphosphate + ferroheme b + H2O => diphosphate + heme o  (mitochondrion)
   Genes: COX10 [YPL172C]
   Evidence: PMID 11788607
   KEGG R07411; MetaNetX MNXR100596

5. heme O monooxygenase (HEMEOMOm), EC 1.18.1.6
   heme o + NADH + oxygen => H2O + heme a + NAD  (mitochondrion)
   Genes: COX15 [YER141W] and ARH1 [YDR376W] and YAH1 [YPL252C]
   Evidence: PMID 11788607
   MetaNetX MNXR100595

6. porphobilinogen synthase (PPBNGS), EC 4.2.1.24
   2 5-aminolevulinate => H+ + 2 H2O + porphobilinogen  (cytoplasm)
   Genes: HEM2 [YGL040C]
   KEGG R00036; MetaNetX MNXR103095

7. hydroxymethylbilane synthase (HMBS), EC 2.5.1.61
   H2O + 4 porphobilinogen => 4 ammonium + preuroporphyrinogen  (cytoplasm)
   Genes: HEM3 [YDL205C]
   KEGG R00084; MetaNetX MNXR100658

8. uroporphyrinogen-III synthase (UPP3S), EC 4.2.1.75
   preuroporphyrinogen => H2O + uroporphyrinogen III  (cytoplasm)
   Genes: HEM4 [YOR278W]
   KEGG R03165; MetaNetX MNXR105139

9. uroporphyrinogen methyltransferase (UPP3MT), EC 2.1.1.107
   2 S-adenosyl-L-methionine + uroporphyrinogen III => H+ + precorrin-2 + 2 S-adenosyl-L-homocysteine  (cytoplasm)
   Genes: MET1 [YKR069W]
   KEGG R03194; MetaNetX MNXR105137

10. sirohydrochlorin dehydrogenase (SHCHD2), EC 1.3.1.76, 4.99.1.4
   precorrin-2 + NAD => H+ + NADH + sirohydrochlorin  (cytoplasm)
   Genes: MET8 [YBR213W]
   Evidence: PMID 11980703
   KEGG R03947; MetaNetX MNXR104373

11. sirohydrochlorin ferrochetalase (SHCHF), EC 1.3.1.76, 4.99.1.4
   iron(2+) + sirohydrochlorin => 3 H+ + siroheme  (cytoplasm)
   Genes: MET8 [YBR213W]
   Evidence: PMID 11980703
   KEGG R02864; MetaNetX MNXR104375

12. uroporphyrinogen decarboxylase (uroporphyrinogen III) (UPPDC1), EC 4.1.1.37
   4 H+ + uroporphyrinogen III => 4 CO2 + coproporphyrinogen III  (cytoplasm)
   Genes: HEM12 [YDR047W]
   KEGG R03197; MetaNetX MNXR105140

13. coproporphyrinogen oxidase (O2 required) (CPPPGO), EC 1.3.3.3
   coproporphyrinogen III + 2 H+ + oxygen => 2 CO2 + 2 H2O + protoporphyrinogen  (cytoplasm)
   Genes: HEM13 [YDR044W]
   KEGG R03220; MetaNetX MNXR96880

14. protoporphyrinogen oxidase (PPPGOm), EC 1.3.3.4
   3 oxygen + 2 protoporphyrinogen => 6 H2O + 2 protoporphyrin  (mitochondrion)
   Genes: HEM14 [YER014W]
   KEGG R03222; MetaNetX MNXR103132

15. ferrochelatase (FCLTm), EC 4.99.1.1
   iron(2+) + protoporphyrin => ferroheme b + 2 H+  (mitochondrion)
   Genes: HEM15 [YOR176W]
   KEGG R00310; MetaNetX MNXR99471

16. Fe(II):oxygen oxidoreductase; Fe2+:oxygen oxidoreductase (r_4217), EC 1.16.3.1
   4 H+ + 4 iron(2+) + oxygen <=> 2 H2O + 4 iron(3+)  (mitochondrion)
   Genes: YFH1 [YDL120W]
   KEGG R00078; MetaNetX MNXR99561

17. Fe(II):NADP+ oxidoreductase (r_4275), EC 1.16.1.7
   NADPH [cytoplasm] + 2 iron(3+) [extracellular] <=> H+ [cytoplasm] + 2 iron(2+) [cytoplasm] + NADP(+) [cytoplasm]
   Genes: FRE2 [YKL220C] or FRE8 [YLR047C] or FRE1 [YLR214W] or FRE4 [YNR060W] or FRE7 [YOL152W] or FRE3 [YOR381W] or FRE5 [YOR384W]
   KEGG R09541; MetaNetX MNXR112960

18. Fe(II):NADP+ oxidoreductase (r_4276), EC 1.16.1.7
   NADPH [cytoplasm] + 2 iron(3+) [vacuole] <=> H+ [cytoplasm] + 2 iron(2+) [cytoplasm] + NADP(+) [cytoplasm]
   Genes: FRE6 [YLL051C]
   KEGG R09541; MetaNetX MNXR112960

19. ISC Cysteine desulfuration (ISCDS)
   L-cysteine + [L-cysteine desulferase] => L-alanine + [S-sulfanyl-L-cysteine desulferase]2  (mitochondrion)
   Genes: NFS1 [YCL017C] and ISD11 [YER048W-A]

20. ISC desulfurase binding to IscU and transfer of SH to IscU (ISCUST)
   [S-sulfanyl-L-cysteine desulferase]2 + [disordered-form [Fe-S] cluster scaffold protein] => [cysteine desulferase]-S-sulfanyl-[disordered-form scaffold protein] complex  (mitochondrion)
   Genes: NFS1 [YCL017C]

21. ISC Cysteine desulfuration and  SH transfer to IscU (ISCUDS)
   L-cysteine + [cysteine desulferase]-S-sulfanyl-[disordered-form scaffold protein] complex => L-alanine + [cysteine desulferase]-(S-sulfanyl)2-[disordered-form scaffold protein] complex  (mitochondrion)
   Genes: NFS1 [YCL017C]

22. Synthesis of [2Fe2S]2+ (ISCFeT)
   NADH + 2 iron(2+) + [cysteine desulferase]-(S-sulfanyl)2-[disordered-form scaffold protein] complex => NAD + 5 H+ + [cysteine desulferase]-[scaffold protein-(2Fe-2S)] complex  (mitochondrion)
   Genes: YFH1 [YDL120W] and YAH1 [YPL252C] and ARH1 [YDR376W]

23. binding of first chaperone (ISCC1B)
   [cysteine desulferase]-[scaffold protein-(2Fe-2S)] complex + [Fe-S cluster biosynthesis co-chaperone] => [L-cysteine desulferase] + [co-chaperone]-[scaffold protein-(2Fe-2S)] complex  (mitochondrion)
   Genes: JAC1 [YGL018C]

24. binding of second chaperone (ISCC2B)
   [co-chaperone]-[scaffold protein-(2Fe-2S)] complex + [Fe-S cluster biosynthesis chaperone]-ATP => [chaperone-ATP]-[co-chaperone]-[scaffold protein-(2Fe-2S)] complex  (mitochondrion)
   Genes: JAC1 [YGL018C] and SSQ1 [YLR369W]

25. transfer of [2Fe2S] cluster (to apoportein) (ISCT)
   [chaperone-ATP]-[co-chaperone]-[scaffold protein-(2Fe-2S)] complex + 3 H+ + H2O => phosphate + [2Fe-2S] iron-sulfur cluster + [Fe-S cluster biosynthesis co-chaperone] + [chaperone-ADP]-[disordered-form scaffold protein] complex  (mitochondrion)
   Genes: JAC1 [YGL018C] and SSQ1 [YLR369W]

26. export of [2FE2S] cluster to cytosol (ISCabc)
   [2Fe-2S] iron-sulfur cluster [mitochondrion] + ATP [mitochondrion] + H2O [mitochondrion] => ADP [mitochondrion] + H+ [mitochondrion] + phosphate [mitochondrion] + [2Fe-2S] iron-sulfur cluster [cytoplasm]
   Genes: ATM1 [YMR301C]

27. restore second chaperone (ISCCR)
   [chaperone-ADP]-[disordered-form scaffold protein] complex + ATP => ADP + [Fe-S cluster biosynthesis chaperone]-ATP + [disordered-form [Fe-S] cluster scaffold protein]  (mitochondrion)
   Genes: SSQ1 [YLR369W]